Cardiolipin Biosynthesis CL(i-12:0/a-13:0/a-15:0/16:0) (SMP0350639)

Organism: Homo sapiens
Category: Metabolite Pathway / Metabolic

Description:
Cardiolipin (CL) is an important component of the inner mitochondrial membrane where it constitutes about 20% of the total lipid composition. It is essential for the optimal function of numerous enzymes that are involved in mitochondrial energy metabolism (Wikipedia). Cardiolipin biosynthesis occurs mainly in the mitochondria, but there also exists an alternative synthesis route for CDP-diacylglycerol that takes place in the endoplasmic reticulum. This second route may supplement this pathway. All membrane-localized enzymes are coloured dark green in the image. First, dihydroxyacetone phosphate (or glycerone phosphate) from glycolysis is used by the cytosolic enzyme glycerol-3-phosphate dehydrogenase [NAD(+)] to synthesize sn-glycerol 3-phosphate. Second, the mitochondrial outer membrane enzyme glycerol-3-phosphate acyltransferase esterifies an acyl-group to the sn-1 position of sn-glycerol 3-phosphate to form 1-acyl-sn-glycerol 3-phosphate (lysophosphatidic acid or LPA). Third, the enzyme 1-acyl-sn-glycerol-3-phosphate acyltransferase converts LPA into phosphatidic acid (PA or 1,2-diacyl-sn-glycerol 3-phosphate) by esterifying an acyl-group to the sn-2 position of the glycerol backbone. PA is then transferred to the inner mitochondrial membrane to continue cardiolipin synthesis. Fourth, magnesium-dependent phosphatidate cytidylyltransferase catalyzes the conversion of PA into CDP-diacylglycerol. Fifth, CDP-diacylglycerol--glycerol-3-phosphate 3-phosphatidyltransferase synthesizes phosphatidylglycerophosphate (PGP). Sixth, phosphatidylglycerophosphatase and protein-tyrosine phosphatase dephosphorylates PGP to form phosphatidylglycerol (PG). Last, cardiolipin synthase catalyzes the synthesis of cardiolipin by transferring a phosphatidyl group from a second CDP-diacylglycerol to PG. It requires a divalent metal cation cofactor.

Reactions among these elements:
1. Dihydroxyacetone phosphate + NADH => Glycerol 3-phosphate + NAD; catalyst: Glycerol-3-phosphate dehydrogenase [NAD(+)], cytoplasmic (GPD1)
2. Isododecanoyl-CoA + Glycerol 3-phosphate => Coenzyme A + LysoPA(i-12:0/0:0); catalyst: Glycerol-3-phosphate acyltransferase (GPAM)
3. LysoPA(i-12:0/0:0) + Anteisotridecanoyl-CoA => PA(i-12:0/a-13:0) + Coenzyme A; catalyst: 1-Acyl-sn-glycerol-3-phosphate acyltransferase epsilon (AGPAT5)
4. Cytidine triphosphate + PA(i-12:0/a-13:0) => Pyrophosphate + CDP-DG(i-12:0/a-13:0); catalyst: Phosphatidate cytidylyltransferase 2 (CDS2)
5. CDP-DG(i-12:0/a-13:0) + Glycerol 3-phosphate => PGP(i-12:0/a-13:0) + Cytidine monophosphate; catalyst: CDP-diacylglycerol--glycerol-3-phosphate 3-phosphatidyltransferase, mitochondrial (PGS1)

Proteins:
Glycerol-3-phosphate dehydrogenase [NAD(+)], cytoplasmic (GPD1, P21695); 1-Acyl-sn-glycerol-3-phosphate acyltransferase epsilon (AGPAT5, Q9NUQ2); Phosphatidate cytidylyltransferase 2 (CDS2, O95674); CDP-diacylglycerol--glycerol-3-phosphate 3-phosphatidyltransferase, mitochondrial (PGS1, Q32NB8); Phosphatidylglycerophosphatase and protein-tyrosine phosphatase 1 (PTPMT1, Q8WUK0); Cardiolipin synthase (CRLS1, Q9UJA2); Glycerol-3-phosphate acyltransferase

Genes in the diagram:
GPAM

Metabolites:
Anteisotridecanoyl-CoA; CDP-DG(i-12:0/a-13:0); Coenzyme A; Cytidine monophosphate; Cytidine triphosphate; Dihydroxyacetone phosphate; Glycerol 3-phosphate; Hydrogen Ion; Isododecanoyl-CoA; LysoPA(i-12:0/0:0); NAD; NADH; PA(i-12:0/a-13:0); PG(16:0/16:0); PGP(i-12:0/a-13:0); Phosphate; Pyrophosphate; Water

References:
PMID 16678169, PMID 21173190, PMID 22409430, PMID 18238778, PMID 16460752, PMID 24549054, PMID 7772607, PMID 14702039, PMID 17974005